# Mismatch repair - Yersinia pestis A1122
KEGG pathway ypt03430
Organism: Yersinia pestis A1122 (Prokaryotes > Bacteria > Enterobacteria > Yersinia)
Projected from a reference pathway through KEGG orthologs, so not all of it need apply to this organism.
Class: Genetic Information Processing > Replication and repair

Genes:
  A1122_09160: DNA mismatch repair protein MutS [K03555]
  mutL (A1122_03265): DNA mismatch repair protein [K03572]
  A1122_01100: DNA mismatch repair protein [K03573]
  uvrD (A1122_06630): DNA-dependent helicase II [K03657; EC 5.6.2.4]
  sbcB (A1122_18110): exonuclease I [K01141; EC 3.1.11.1]
  xseA (A1122_11665): exodeoxyribonuclease VII large subunit [K03601; EC 3.1.11.6]
  A1122_10090: exodeoxyribonuclease VII small subunit [K03602; EC 3.1.11.6]
  A1122_00575: ssDNA exonuclease RecJ [K07462; EC 3.1.-.-]
  A1122_03515: single-stranded DNA-binding protein [K03111]
  A1122_21652: DNA polymerase III [K02337; EC 2.7.7.7]
  dnaE (A1122_20725): DNA polymerase III subunit alpha [K02337; EC 2.7.7.7]
  A1122_05335: DNA polymerase III subunit beta [K02338; EC 2.7.7.7]
  A1122_10350: DNA polymerase III subunits gamma and tau [K02343; EC 2.7.7.7]
  holA (A1122_13060): DNA polymerase III subunit delta [K02340; EC 2.7.7.7]
  A1122_17850: DNA polymerase III subunit delta' [K02341; EC 2.7.7.7]
  A1122_20605: DNA polymerase III subunit epsilon [K02342; EC 2.7.7.7]
  A1122_16950: DNA polymerase III subunit theta [K02345; EC 2.7.7.7]
  A1122_08695: DNA polymerase III subunit chi [K02339; EC 2.7.7.7]
  A1122_02955: DNA polymerase III subunit psi [K02344; EC 2.7.7.7]
  ligA (A1122_11030): NAD-dependent DNA ligase LigA [K01972; EC 6.5.1.2]
  ligB (A1122_04940): NAD-dependent DNA ligase LigB [K01972; EC 6.5.1.2]
  A1122_15700: putative methyltransferase [K06223; EC 2.1.1.72]
  A1122_04375: DNA adenine methylase [K06223; EC 2.1.1.72]
